GCA_001729785.1 (dienerlab/2026_strain_course): methylglyoxal degradation III
Organism: an organism or community that the file does not name
27 reactions and 13 genes.

1. Glycerol:NAD+ oxidoreductase, EC 1.1.1.1
   NAD + Glycerol <-> H+ + NADH + D-Glyceraldehyde  (cytosol)
   Genes: CP017183_1_1152 or CP017183_1_2085 or CP017183_1_2157 or CP017183_1_2160 or CP017183_1_2221 or CP017183_1_2424 or CP017183_1_3032 or CP017183_1_3636 or CP017183_1_3647 or CP017183_1_4234 or CP017183_1_813

2. Glycerol:NADP+ oxidoreductase, EC 1.1.1.21
   NADP + Glycerol <-> H+ + NADPH + D-Glyceraldehyde  (cytosol)
   Genes: CP017183_1_2157 or CP017183_1_2160 or CP017183_1_2424 or CP017183_1_3032 or CP017183_1_3636 or CP017183_1_3646 or CP017183_1_3647 or CP017183_1_3833 or CP017183_1_4234 or CP017183_1_813

3. Xylitol:NADP+ oxidoreductase, EC 1.1.1.21
   NADP + Xylitol <-> H+ + NADPH + Xylose  (cytosol)
   Genes: CP017183_1_2157 or CP017183_1_2160 or CP017183_1_3032 or CP017183_1_3636 or CP017183_1_3646 or CP017183_1_3647 or CP017183_1_813

4. L-Arabitol:NAD+ 1-oxidoreductase, EC 1.1.1.21
   NAD + L-Lyxitol <-> H+ + NADH + L-Arabinose  (cytosol)
   Genes: CP017183_1_2157 or CP017183_1_2160 or CP017183_1_3032 or CP017183_1_3636 or CP017183_1_3646 or CP017183_1_3647 or CP017183_1_813

5. L-Arabitol:NADP+ 1-oxidoreductase, EC 1.1.1.21
   NADP + L-Lyxitol <-> H+ + NADPH + L-Arabinose  (cytosol)
   Genes: CP017183_1_2157 or CP017183_1_2160 or CP017183_1_3032 or CP017183_1_3636 or CP017183_1_3646 or CP017183_1_3647 or CP017183_1_813

6. D-Glucitol:NADP+ 1-oxidoreductase, EC 1.1.1.21
   NADP + Sorbitol <-> H+ + D-Glucose + NADPH  (cytosol)
   Genes: CP017183_1_2157 or CP017183_1_2160 or CP017183_1_3032 or CP017183_1_3636 or CP017183_1_3646 or CP017183_1_3647 or CP017183_1_813

7. Propane-1,2-diol:NAD+ 1-oxidoreductase, EC 1.1.1.21
   NADP + 1,2-Propanediol <-> H+ + NADPH + Lactaldehyde  (cytosol)
   Genes: CP017183_1_2157 or CP017183_1_2160 or CP017183_1_3032 or CP017183_1_3636 or CP017183_1_3646 or CP017183_1_3647 or CP017183_1_3833 or CP017183_1_813

8. Lactaldehyde:NAD+ 1-oxidoreductase, EC 1.1.1.21
   NAD + Lactaldehyde <-> H+ + NADH + 2-Oxopropanal  (cytosol)
   Genes: CP017183_1_2157 or CP017183_1_2160 or CP017183_1_3032 or CP017183_1_3636 or CP017183_1_3646 or CP017183_1_3647 or CP017183_1_813

9. (R)-Lactaldehyde:NAD+ oxidoreductase, EC 1.1.1.21
   NAD + D-Lactaldehyde <-> H+ + NADH + 2-Oxopropanal  (cytosol)
   Genes: CP017183_1_2157 or CP017183_1_2160 or CP017183_1_3032 or CP017183_1_3636 or CP017183_1_3646 or CP017183_1_3647 or CP017183_1_813

10. aldose reductase (methylglyoxal), EC 1.1.1.21
   H+ + NADPH + 2-Oxopropanal <-> NADP + Acetol  (cytosol)
   Genes: CP017183_1_2157 or CP017183_1_2160 or CP017183_1_3032 or CP017183_1_3636 or CP017183_1_3646 or CP017183_1_3647 or CP017183_1_813

11. Lactaldehyde:NAD+ 1-oxidoreductase, EC 1.1.1.21
   NAD + L-Lactaldehyde <-> H+ + NADH + 2-Oxopropanal  (cytosol)
   Genes: CP017183_1_2157 or CP017183_1_2160 or CP017183_1_3032 or CP017183_1_3636 or CP017183_1_3646 or CP017183_1_3647 or CP017183_1_813

12. Alditol:NAD+ 1-oxidoreductase, EC 1.1.1.21
   NAD + Alditol <-> H+ + NADH + Aldose  (cytosol)
   Genes: CP017183_1_2157 or CP017183_1_2160 or CP017183_1_3032 or CP017183_1_3636 or CP017183_1_3646 or CP017183_1_3647 or CP017183_1_813

13. Alditol:NADP+ 1-oxidoreductase, EC 1.1.1.21
   NADP + Alditol <-> H+ + NADPH + Aldose  (cytosol)
   Genes: CP017183_1_2157 or CP017183_1_2160 or CP017183_1_3032 or CP017183_1_3636 or CP017183_1_3646 or CP017183_1_3647 or CP017183_1_813

14. galactitol:NAD+ 1-oxidoreductase, EC 1.1.1.21
   H+ + NADH + Galactose <-> NAD + Dulcose  (cytosol)
   Genes: CP017183_1_2157 or CP017183_1_2160 or CP017183_1_3032 or CP017183_1_3636 or CP017183_1_3646 or CP017183_1_3647 or CP017183_1_813

15. galactitol:NADP+ 1-oxidoreductase, EC 1.1.1.21
   H+ + NADPH + Galactose <-> NADP + Dulcose  (cytosol)
   Genes: CP017183_1_2157 or CP017183_1_2160 or CP017183_1_3032 or CP017183_1_3636 or CP017183_1_3646 or CP017183_1_3647 or CP017183_1_813

16. galactitol:NAD+ 1-oxidoreductase, EC 1.1.1.21
   H+ + NADH + beta D-Galactose <-> NAD + Dulcose  (cytosol)
   Genes: CP017183_1_2157 or CP017183_1_2160 or CP017183_1_3032 or CP017183_1_3636 or CP017183_1_3646 or CP017183_1_3647 or CP017183_1_813

17. galactitol:NAD+ 1-oxidoreductase, EC 1.1.1.21
   H+ + NADH + alpha-D-Galactose <-> NAD + Dulcose  (cytosol)
   Genes: CP017183_1_2157 or CP017183_1_2160 or CP017183_1_3032 or CP017183_1_3636 or CP017183_1_3646 or CP017183_1_3647 or CP017183_1_813

18. galactitol:NADP+ 1-oxidoreductase, EC 1.1.1.21
   H+ + NADPH + beta D-Galactose <-> NADP + Dulcose  (cytosol)
   Genes: CP017183_1_2157 or CP017183_1_2160 or CP017183_1_3032 or CP017183_1_3636 or CP017183_1_3646 or CP017183_1_3647 or CP017183_1_813

19. galactitol:NADP+ 1-oxidoreductase, EC 1.1.1.21
   H+ + NADPH + alpha-D-Galactose <-> NADP + Dulcose  (cytosol)
   Genes: CP017183_1_2157 or CP017183_1_2160 or CP017183_1_3032 or CP017183_1_3636 or CP017183_1_3646 or CP017183_1_3647 or CP017183_1_813

20. xylitol:NADP+ oxidoreductase, EC 1.1.1.21
   NADP + Xylitol <-> H+ + NADPH + alpha-D-Xylose  (cytosol)
   Genes: CP017183_1_2157 or CP017183_1_2160 or CP017183_1_3032 or CP017183_1_3636 or CP017183_1_3646 or CP017183_1_3647 or CP017183_1_813

21. xylitol:NADP+ oxidoreductase, EC 1.1.1.21
   NADP + Xylitol <-> H+ + NADPH + beta-D-Xylose  (cytosol)
   Genes: CP017183_1_2157 or CP017183_1_2160 or CP017183_1_3032 or CP017183_1_3636 or CP017183_1_3646 or CP017183_1_3647 or CP017183_1_813

22. L-Arabitol:NAD+ 1-oxidoreductase, EC 1.1.1.21
   NAD + L-Lyxitol <-> H+ + NADH + beta-L-Arabinose  (cytosol)
   Genes: CP017183_1_2157 or CP017183_1_2160 or CP017183_1_3032 or CP017183_1_3636 or CP017183_1_3646 or CP017183_1_3647 or CP017183_1_813

23. L-Arabitol:NADP+ 1-oxidoreductase, EC 1.1.1.21
   NADP + L-Lyxitol <-> H+ + NADPH + beta-L-Arabinose  (cytosol)
   Genes: CP017183_1_2157 or CP017183_1_2160 or CP017183_1_3032 or CP017183_1_3636 or CP017183_1_3646 or CP017183_1_3647 or CP017183_1_813

24. L-Arabitol:NAD+ 1-oxidoreductase, EC 1.1.1.21
   NAD + L-Lyxitol <-> H+ + NADH + alpha-L-Arabinose  (cytosol)
   Genes: CP017183_1_2157 or CP017183_1_2160 or CP017183_1_3032 or CP017183_1_3636 or CP017183_1_3646 or CP017183_1_3647 or CP017183_1_813

25. L-Arabitol:NADP+ 1-oxidoreductase, EC 1.1.1.21
   NADP + L-Lyxitol <-> H+ + NADPH + alpha-L-Arabinose  (cytosol)
   Genes: CP017183_1_2157 or CP017183_1_2160 or CP017183_1_3032 or CP017183_1_3636 or CP017183_1_3646 or CP017183_1_3647 or CP017183_1_813

26. Propane-1,2-diol:NAD+ 1-oxidoreductase, EC 1.1.1.21
   NADP + (2S)-propane-1,2-diol <-> H+ + NADPH + L-Lactaldehyde  (cytosol)
   Genes: CP017183_1_2157 or CP017183_1_2160 or CP017183_1_3032 or CP017183_1_3636 or CP017183_1_3646 or CP017183_1_3647 or CP017183_1_3833 or CP017183_1_813

27. Propane-1,2-diol:NAD+ 1-oxidoreductase, EC 1.1.1.21
   NADP + (R)-1,2-Propanediol <-> H+ + NADPH + D-Lactaldehyde  (cytosol)
   Genes: CP017183_1_2157 or CP017183_1_2160 or CP017183_1_3032 or CP017183_1_3636 or CP017183_1_3646 or CP017183_1_3647 or CP017183_1_813